Pathway: Lipopolysaccharide biosynthesis - Chlamydia muridarum Nigg3 CMUT3-5
KEGG pathway cmz00540
Organism: Chlamydia muridarum Nigg3 CMUT3-5 (Prokaryotes > Bacteria > Chlamydiota > Chlamydia)
The steps and any description are KEGG's general ones. This genome's genes are matched to them by orthology.
Class: Metabolism > Glycan biosynthesis and metabolism

[KDO2-lipid A biosynthesis, Raetz pathway, LpxL-LpxM type (module M00060, partly present)]
1. UDP-N-acetyl-alpha-D-glucosamine => UDP-3-O-(3-hydroxytetradecanoyl)-N-acetylglucosamine. (3R)-3-Hydroxytetradecanoyl-[acyl-carrier protein] + UDP-N-acetyl-alpha-D-glucosamine <=> Acyl-carrier protein + UDP-3-O-(3-hydroxytetradecanoyl)-N-acetylglucosamine (R04567, EC 2.3.1.129). Catalysed by UDP-N-acetylglucosamine acyltransferase: TAC_04330.
2. UDP-3-O-(3-hydroxytetradecanoyl)-N-acetylglucosamine => UDP-3-O-(3-hydroxytetradecanoyl)-D-glucosamine. UDP-3-O-(3-hydroxytetradecanoyl)-N-acetylglucosamine + H2O <=> UDP-3-O-(3-hydroxytetradecanoyl)-D-glucosamine + Acetate (R04587, EC 3.5.1.108). Catalysed by UDP-3-O-[3-hydroxymyristoyl] N-acetylglucosamine deacetylase: TAC_04340.
3. UDP-3-O-(3-hydroxytetradecanoyl)-D-glucosamine => UDP-2,3-bis(3-hydroxytetradecanoyl)glucosamine. UDP-3-O-(3-hydroxytetradecanoyl)-D-glucosamine + (3R)-3-Hydroxytetradecanoyl-[acyl-carrier protein] <=> UDP-2,3-bis(3-hydroxytetradecanoyl)glucosamine + Acyl-carrier protein (R04550, EC 2.3.1.191). Catalysed by UDP-3-O-[3-hydroxymyristoyl] glucosamine N-acyltransferase: TAC_02720.
4. UDP-2,3-bis(3-hydroxytetradecanoyl)glucosamine => Lipid X. Reaction R04549. No gene is listed for this step.
5. UDP-2,3-bis(3-hydroxytetradecanoyl)glucosamine + Lipid X => Lipid A disaccharide. UDP-2,3-bis(3-hydroxytetradecanoyl)glucosamine + Lipid X <=> UDP + Lipid A disaccharide (R04606, EC 2.4.1.182). Catalysed by lipid-A-disaccharide synthase: lpxB (TAC_03630).
6. Lipid A disaccharide => 2,3,2'3'-Tetrakis(3-hydroxytetradecanoyl)-D-glucosaminyl-1,6-beta-D-glucosamine 1,4'-bisphosphate. ATP + Lipid A disaccharide <=> ADP + 2,3,2'3'-Tetrakis(3-hydroxytetradecanoyl)-D-glucosaminyl-1,6-beta-D-glucosamine 1,4'-bisphosphate (R04657, EC 2.7.1.130). Catalysed by tetraacyldisaccharide 4'-kinase: TAC_03585.
7. 2,3,2'3'-Tetrakis(3-hydroxytetradecanoyl)-D-glucosaminyl-1,6-beta-D-glucosamine 1,4'-bisphosphate => 3-Deoxy-D-manno-octulosonyl-lipid IV(A). 2,3,2'3'-Tetrakis(3-hydroxytetradecanoyl)-D-glucosaminyl-1,6-beta-D-glucosamine 1,4'-bisphosphate + CMP-3-deoxy-D-manno-octulosonate <=> 3-Deoxy-D-manno-octulosonyl-lipid IV(A) + CMP (R04658, EC 2.4.99.12). Catalysed by 3-deoxy-D-manno-octulosonic-acid transferase: TAC_02525.
8. 3-Deoxy-D-manno-octulosonyl-lipid IV(A) => KDO2-lipid IVA. 3-Deoxy-D-manno-octulosonyl-lipid IV(A) + CMP-3-deoxy-D-manno-octulosonate <=> KDO2-lipid IVA + CMP (R05074, EC 2.4.99.13). Catalysed by 3-deoxy-D-manno-octulosonic-acid transferase: TAC_02525.
9. KDO2-lipid IVA => Lauroyl-KDO2-lipid IV(A). Dodecanoyl-[acyl-carrier protein] + KDO2-lipid IVA <=> Lauroyl-KDO2-lipid IV(A) + Acyl-carrier protein (R05146, EC 2.3.1.241). Catalysed by Kdo2-lipid IVA lauroyltransferase/acyltransferase: TAC_01455.
10. Lauroyl-KDO2-lipid IV(A) => KDO2-lipid A. Reaction R05075. No gene is listed for this step.

[Further reactions]
- Octadecanoyl-[acyl-carrier protein] + H. pylori KDO2-lipid IVA <=> Stearoyl-KDO2-lipid IVA + Acyl-carrier protein (R12193, EC 2.3.1.-). Catalysed by Kdo2-lipid IVA lauroyltransferase/acyltransferase: TAC_01455.
- 3-Deoxy-D-manno-octulosonyl-lipid IV(A) + CMP-3-deoxy-D-manno-octulosonate <=> Di[3-deoxy-D-manno-octulosonyl]-lipid IV(A) + CMP (R06285, EC 2.4.99.13). Catalysed by 3-deoxy-D-manno-octulosonic-acid transferase: TAC_02525.
